De Novo Triacylglycerol Biosynthesis TG(i-24:0/14:0/a-15:0) (SMP0108030, PW109071)

Organism: Rattus norvegicus
Category: Metabolic

Reactions and transport:
1. NADH + Dihydroxyacetone phosphate + Hydrogen Ion => NAD + Glycerol 3-phosphate; catalyst: Glycerol-3-phosphate dehydrogenase [NAD(+)], cytoplasmic (Gpd1l)
2. Isotetracosanoyl-CoA + Glycerol 3-phosphate => Coenzyme A + LPA(i-24:0/0:0); catalyst: Glycerol-3-phosphate acyltransferase 2, mitochondrial (Gpat2)
3. Transport: LPA(i-24:0/0:0) [Mitochondrial Outer Membrane] => LPA(i-24:0/0:0) [Endoplasmic Reticulum Membrane]
4. LPA(i-24:0/0:0) + Tetradecanoyl-CoA => Coenzyme A + PA(i-24:0/14:0); catalyst: 1-acylglycerol-3-phosphate O-acyltransferase 1
5. Water + PA(i-24:0/14:0) => Phosphate + DG(i-24:0/14:0/0:0); catalyst: Lipin 2
6. Anteisopentadecanoyl-CoA + DG(i-24:0/14:0/0:0) => Coenzyme A + TG(i-24:0/14:0/a-15:0); catalyst: Diacylglycerol O-acyltransferase (Dgat1)

Linked pathways:
Glycolysis via Dihydroxyacetone phosphate

Proteins:
Glycerol-3-phosphate dehydrogenase [NAD(+)] (Gpd1l, D3ZAP9); Glycerol-3-phosphate acyltransferase 2, mitochondrial (Gpat2, D3ZI76); 1-acylglycerol-3-phosphate O-acyltransferase 1; Lipin 2; Diacylglycerol O-acyltransferase 1 (Dgat1, Q9ERM3)

Metabolites:
Anteisopentadecanoyl-CoA; Coenzyme A; DG(i-24:0/14:0/0:0); Dihydroxyacetone phosphate; Glycerol 3-phosphate; Hydrogen Ion; Isotetracosanoyl-CoA; LPA(i-24:0/0:0); NAD; NADH; PA(i-24:0/14:0); Phosphate; TG(i-24:0/14:0/a-15:0); Tetradecanoyl-CoA; Water

Summary:
A triglyceride (TG, triacylglycerol, TAG, or triacylglyceride) is an ester derived from glycerol and three fatty acids. Triglycerides are the main constituents of body fat in humans and other animals, as well as vegetable fat. They are also present in the blood to enable the bidirectional transference of adipose fat and blood glucose from the liver, and are a major component of human skin oils (Wikipedia). De novo biosynthesis of triglycerides is also known as the phosphatidic acid pathway, and it is mainly associated with the liver and adipose tissue. All membrane-localized enzymes are coloured dark green in the image. First, dihydroxyacetone phosphate (or glycerone phosphate) from glycolysis is used by the cytosolic enzyme glycerol-3-phosphate dehydrogenase [NAD(+)] to synthesize sn-glycerol 3-phosphate. Second, the mitochondrial outer membrane enzyme glycerol-3-phosphate acyltransferase esterifies an acyl-group to the sn-1 position of sn-glycerol 3-phosphate to form 1-acyl-sn-glycerol 3-phosphate (lysophosphatidic acid or LPA). The next three steps are localized to the endoplasmic reticulum membrane. The enzyme 1-acyl-sn-glycerol-3-phosphate acyltransferase converts LPA into phosphatidic acid (1,2-diacyl-sn-glycerol 3-phosphate) by esterifying an acyl-group to the sn-2 position of the glycerol backbone. Next, magnesium-dependent phosphatidate phosphatase catalyzes the conversion of phosphatidic acid into diacylglycerol. Last, the enzyme diacylglycerol O-acyltransferase synthesizes triacylglycerol from diacylglycerol and a fatty acyl-CoA.